One subsystem of TBepi3256_SEED_model (celawson87/reverseEcology), a genome-scale metabolic model of an organism or community that the file does not name: 7 reactions and 4 genes.
The model file names no subsystems; reactions are grouped by the subsystem or pathway that their identifiers have in BiGG, VMH, KEGG or MetaCyc, so a group may be only a fragment of its pathway.

1. ATP: 4-(Cytidine 5'-diphospho)-2-C-methyl-D-erythritol, EC 2.7.1.148
   4--cytidine5-diphospho-2-C-methyl-D-erythritol + ATP <=> 2-phospho-4--cytidine5-diphospho-2-C-methyl-D-erythritol + ADP  (cytosol_0)
   Genes: TBepi3256_CDS_1610

2. isopentenyl-diphosphate:NAD(P)+ oxidoreductase, EC 1.17.1.2
   H+ + 1-Hydroxy-2-methyl-2-butenyl 4-diphosphate + NADPH => Isopentenyldiphosphate + NADP + H2O  (cytosol_0)
   Genes: TBepi3256_CDS_1526

3. di-trans,poly-cis-Decaprenyl-diphosphate:isopentenyl-diphosphate, EC 2.5.1.31
   7 Isopentenyldiphosphate + trans,trans,cis-Geranylgeranyl diphosphate => Bactoprenyl diphosphate + 7 PPi  (cytosol_0)
   Genes: TBepi3256_CDS_140

4. dimethyallyl diphosphate:NADP+ oxidoreductase, EC 1.17.1.2
   H+ + 1-Hydroxy-2-methyl-2-butenyl 4-diphosphate + NADPH => NADP + H2O + DMAPP  (cytosol_0)
   Genes: TBepi3256_CDS_1526

5. 1-Deoxy-D-xylulose-5-phosphate isomeroreductase, EC 1.1.1.267
   NADP + 2-C-methyl-D-erythritol4-phosphate <=> H+ + 1-deoxy-D-xylulose5-phosphate + NADPH  (cytosol_0)
   Genes: TBepi3256_CDS_1647

6. 1-hydroxy-2-methyl-2-(E)-butenyl 4-diphosphate reductase (ipdp), EC 1.17.1.2
   H+ + NADH + 1-Hydroxy-2-methyl-2-butenyl 4-diphosphate => Isopentenyldiphosphate + H2O + NAD  (cytosol_0)
   Genes: TBepi3256_CDS_1526

7. 1-hydroxy-2-methyl-2-(E)-butenyl 4-diphosphate reductase (dmpp), EC 1.17.1.2
   H+ + NADH + 1-Hydroxy-2-methyl-2-butenyl 4-diphosphate => H2O + NAD + DMAPP  (cytosol_0)
   Genes: TBepi3256_CDS_1526

Genes: TBepi3256_CDS_1610, TBepi3256_CDS_140, TBepi3256_CDS_1526, TBepi3256_CDS_1647

Subsystem: Terpenoid backbone biosynthesis